# Biosynthesis of cofactors - Synechococcus sp. JA-3-3Ab (part 2 of 2)
KEGG pathway cya01240
Organism: Synechococcus sp. JA-3-3Ab (Prokaryotes > Bacteria > Cyanobacteriota > Synechococcus)
The steps and any description are KEGG's general ones. This genome's genes are matched to them by orthology.

## Pimeloyl-ACP biosynthesis, BioC-BioH pathway, malonyl-ACP => pimeloyl-ACP (module M00572, partly present)
Step 4: 3-Hydroxyglutaryl-[acp] methyl ester => Enoylglutaryl-[acp] methyl ester. 3-Hydroxyglutaryl-[acp] methyl ester <=> Enoylglutaryl-[acp] methyl ester + H2O (R10117, EC 4.2.1.59). Catalysed by 3-hydroxyacyl-[acyl-carrier-protein] dehydratase: fabZ (CYA_1957).
Step 5: Enoylglutaryl-[acp] methyl ester => Glutaryl-[acp] methyl ester. Enoylglutaryl-[acp] methyl ester + NADPH + H+ <=> Glutaryl-[acp] methyl ester + NADP+ (R10118, EC 1.3.1.10). Catalysed by enoyl-[acyl-carrier protein] reductase I: CYA_1682.
Step 6: Glutaryl-[acp] methyl ester => 3-Ketopimeloyl-[acp] methyl ester. Glutaryl-[acp] methyl ester + Malonyl-[acyl-carrier protein] <=> 3-Ketopimeloyl-[acp] methyl ester + CO2 + Acyl-carrier protein (R10119, EC 2.3.1.179). Catalysed by 3-oxoacyl-[acyl-carrier-protein] synthase II: fabF.
Step 7: 3-Ketopimeloyl-[acp] methyl ester => 3-Hydroxypimeloyl-[acp] methyl ester. 3-Ketopimeloyl-[acp] methyl ester + NADPH + H+ <=> 3-Hydroxypimeloyl-[acp] methyl ester + NADP+ (R10120, EC 1.1.1.100). Catalysed by 3-oxoacyl-[acyl-carrier protein] reductase: fabG.
Step 8: 3-Hydroxypimeloyl-[acp] methyl ester => Enoylpimeloyl-[acp] methyl ester. 3-Hydroxypimeloyl-[acp] methyl ester <=> Enoylpimeloyl-[acp] methyl ester + H2O (R10121, EC 4.2.1.59). Catalysed by 3-hydroxyacyl-[acyl-carrier-protein] dehydratase: fabZ.
Step 9: Enoylpimeloyl-[acp] methyl ester => Pimeloyl-[acyl-carrier protein] methyl ester. Enoylpimeloyl-[acp] methyl ester + NADPH + H+ <=> Pimeloyl-[acyl-carrier protein] methyl ester + NADP+ (R10122, EC 1.3.1.10). Catalysed by enoyl-[acyl-carrier protein] reductase I: CYA_1682.
Step 10: Pimeloyl-[acyl-carrier protein] methyl ester => Pimeloyl-[acyl-carrier protein]. Reaction R09725. No gene is listed for this step.

## Heme biosynthesis, bacteria, glutamyl-tRNA => coproporphyrin III => heme (module M00926, partly present)
Step 1: L-Glutamyl-tRNA(Glu) => (S)-4-Amino-5-oxopentanoate. Reaction R04109 (hemA), as in step 2 of module M00121.
Step 2: (S)-4-Amino-5-oxopentanoate => 5-Aminolevulinate. Reaction R02272 (hemL), as in step 3 of module M00121.
Step 3: 5-Aminolevulinate => Porphobilinogen. Reaction R00036 (hemB), as in step 4 of module M00121.
Step 4: Porphobilinogen => Hydroxymethylbilane. Reaction R00084 (hemC), as in step 5 of module M00121.
Step 5: Hydroxymethylbilane => Uroporphyrinogen III. Reaction R03165 (cobA_hemD), as in step 6 of module M00121.
Step 6: Uroporphyrinogen III => Coproporphyrinogen III. Reaction R03197 (hemE), as in step 7 of module M00121.
Step 7: Coproporphyrinogen III => Coproporphyrin III. Coproporphyrinogen III + 3 Oxygen <=> Coproporphyrin III + 3 Hydrogen peroxide (R04178, EC 1.3.3.15). Catalysed by protoporphyrinogen/coproporphyrinogen III oxidase: hemG.
Step 8: Coproporphyrin III => Fe-coproporphyrin III. Fe-coproporphyrin III + 2 H+ <=> Coproporphyrin III + Fe2+ (R11329, EC 4.99.1.9). Catalysed by protoporphyrin/coproporphyrin ferrochelatase: hemH.
Step 9: Fe-coproporphyrin III => Heme. Reaction R11522. No gene is listed for this step.

## Phylloquinone biosynthesis, chorismate (+ phytyl-PP) => phylloquinol (module M00932, partly present)
Step 1: Chorismate <=> Isochorismate (R01717, EC 5.4.4.2). Catalysed by menaquinone-specific isochorismate synthase: CYA_2455.
Step 2: Isochorismate => 2-Succinyl-5-enolpyruvyl-6-hydroxy-3-cyclohexene-1-carboxylate. Isochorismate + 2-Oxoglutarate <=> 2-Succinyl-5-enolpyruvyl-6-hydroxy-3-cyclohexene-1-carboxylate + CO2 (R08165, EC 2.2.1.9). Catalysed by 2-succinyl-5-enolpyruvyl-6-hydroxy-3-cyclohexene-1-carboxylate synthase: menD (CYA_0082).
Step 3: 2-Succinyl-5-enolpyruvyl-6-hydroxy-3-cyclohexene-1-carboxylate => (1R,6R)-6-Hydroxy-2-succinylcyclohexa-2,4-diene-1-carboxylate. Reaction R08166. No gene is listed for this step.
Step 4: (1R,6R)-6-Hydroxy-2-succinylcyclohexa-2,4-diene-1-carboxylate => 2-Succinylbenzoate. 2-Succinylbenzoate + H2O <=> (1R,6R)-6-Hydroxy-2-succinylcyclohexa-2,4-diene-1-carboxylate (R04031, EC 4.2.1.113). Catalysed by o-succinylbenzoate synthase: menC (CYA_1249).
Step 5: 2-Succinylbenzoate => 2-Succinylbenzoyl-CoA. ATP + 2-Succinylbenzoate + CoA <=> AMP + Diphosphate + 2-Succinylbenzoyl-CoA (R04030, EC 6.2.1.26). Catalysed by o-succinylbenzoate---CoA ligase: menE (CYA_2666).
Step 6: 2-Succinylbenzoyl-CoA => 1,4-Dihydroxy-2-naphthoyl-CoA. 2-Succinylbenzoyl-CoA <=> 1,4-Dihydroxy-2-naphthoyl-CoA + H2O (R07263, EC 4.1.3.36). Catalysed by naphthoate synthase: menB (CYA_0530).
Step 7: 1,4-Dihydroxy-2-naphthoyl-CoA => 1,4-Dihydroxy-2-naphthoate. Reaction R07262. No gene is listed for this step.
Step 8: 1,4-Dihydroxy-2-naphthoate => 2-Carboxy-1,4-naphthoquinone. Reaction R12254. No gene is listed for this step.
Step 9: 2-Carboxy-1,4-naphthoquinone + Phytyl diphosphate => 2-Phytyl-1,4-naphthoquinone. Phytyl diphosphate + 2-Carboxy-1,4-naphthoquinone <=> 2-Phytyl-1,4-naphthoquinone + Diphosphate + CO2 (R12255, EC 2.5.1.130). Catalysed by 2-carboxy-1,4-naphthoquinone phytyltransferase: menA (CYA_2456).
Step 10: 2-Phytyl-1,4-naphthoquinone => Demethylphylloquinol. 2-Phytyl-1,4-naphthoquinone + NADPH + H+ <=> Demethylphylloquinol + NADP+ (R11061, EC 1.6.5.12). Catalysed by demethylphylloquinone reductase: CYA_0862.
Step 11: Demethylphylloquinol => Phylloquinol. Demethylphylloquinol + S-Adenosyl-L-methionine <=> Phylloquinol + S-Adenosyl-L-homocysteine (R04994, EC 2.1.1.329). Catalysed by demethylphylloquinol methyltransferase: ubiE (CYA_2236).

## De novo pyrimidine biosynthesis, glutamine (+ PRPP) => UMP (module M00051, partly present)
Step 1: L-Glutamine => Carbamoyl phosphate. 2 ATP + L-Glutamine + HCO3- + H2O <=> 2 ADP + Orthophosphate + L-Glutamate + Carbamoyl phosphate (R00575, EC 6.3.5.5). Catalysed by carbamoyl-phosphate synthase large subunit: carB (CYA_1749); carbamoyl-phosphate synthase small subunit: carA (CYA_0195).
Step 2: Carbamoyl phosphate => N-Carbamoyl-L-aspartate. Carbamoyl phosphate + L-Aspartate <=> Orthophosphate + N-Carbamoyl-L-aspartate (R01397, EC 2.1.3.2). Catalysed by aspartate carbamoyltransferase catalytic subunit: pyrB (CYA_1730).
Step 3: N-Carbamoyl-L-aspartate => (S)-Dihydroorotate. (S)-Dihydroorotate + H2O <=> N-Carbamoyl-L-aspartate (R01993, EC 3.5.2.3). Catalysed by dihydroorotase: pyrC (CYA_0178), CYA_1664.
Step 4: (S)-Dihydroorotate => Orotate. (S)-Dihydroorotate + Quinone <=> Orotate + Hydroquinone (R01868, EC 1.3.5.2). Catalysed by dihydroorotate dehydrogenase: pyrD (CYA_2620).
Step 5: Orotate + 5-Phospho-alpha-D-ribose 1-diphosphate => Orotidine 5'-phosphate. Orotidine 5'-phosphate + Diphosphate <=> Orotate + 5-Phospho-alpha-D-ribose 1-diphosphate (R01870, EC 2.4.2.10). Catalysed by orotate phosphoribosyltransferase: pyrE (CYA_2438).
Step 6: Orotidine 5'-phosphate => UMP. Orotidine 5'-phosphate <=> UMP + CO2 (R00965, EC 4.1.1.23). Catalysed by orotidine-5'-phosphate decarboxylase: pyrF (CYA_1712).

## Thiamine biosynthesis, prokaryotes, AIR (+ DXP/glycine) => TMP/TPP (module M00895, partly present)
Step 1: Sulfur-carrier protein => Adenylyl-[sulfur-carrier protein]. Reaction R07459. No gene is listed for this step.
Step 2: Adenylyl-[sulfur-carrier protein] => Thiocarboxy-[sulfur-carrier protein]. Reaction R07461. No gene is listed for this step.
Step 3: New starting compound: Glycine => Iminoglycine. Glycine + Oxygen <=> Iminoglycine + Hydrogen peroxide (R07463, EC 1.4.3.19). Catalysed by glycine oxidase: thiO (CYA_1058).
Step 4: 1-Deoxy-D-xylulose 5-phosphate + Iminoglycine + Thiocarboxy-[sulfur-carrier protein] => 2-[(2R,5Z)-2-Carboxy-4-methylthiazol-5(2H)-ylidene]ethyl phosphate. 1-Deoxy-D-xylulose 5-phosphate + Iminoglycine + Thiocarboxy-[sulfur-carrier protein] <=> 2-[(2R,5Z)-2-Carboxy-4-methylthiazol-5(2H)-ylidene]ethyl phosphate + Sulfur-carrier protein + 2 H2O (R10247, EC 2.8.1.10). Catalysed by thiazole synthase: thiG (CYA_1056).
Step 5: 2-[(2R,5Z)-2-Carboxy-4-methylthiazol-5(2H)-ylidene]ethyl phosphate => 2-(2-Carboxy-4-methylthiazol-5-yl)ethyl phosphate. Reaction R09977. No gene is listed for this step.
Step 6: New starting compound: Aminoimidazole ribotide => 4-Amino-2-methyl-5-(phosphooxymethyl)pyrimidine. Aminoimidazole ribotide + S-Adenosyl-L-methionine <=> 4-Amino-2-methyl-5-(phosphooxymethyl)pyrimidine + 5'-Deoxyadenosine + L-Methionine + Formate + CO (R03472, EC 4.1.99.17). Catalysed by phosphomethylpyrimidine synthase: thiC (CYA_0011).
Step 7: 4-Amino-2-methyl-5-(phosphooxymethyl)pyrimidine => 4-Amino-5-hydroxymethyl-2-methylpyrimidine diphosphate. ATP + 4-Amino-2-methyl-5-(phosphooxymethyl)pyrimidine <=> ADP + 4-Amino-5-hydroxymethyl-2-methylpyrimidine diphosphate (R04509, EC 2.7.4.7). Catalysed by hydroxymethylpyrimidine/phosphomethylpyrimidine kinase: thiD (CYA_0287).
Step 8: 4-Amino-5-hydroxymethyl-2-methylpyrimidine diphosphate + 2-(2-Carboxy-4-methylthiazol-5-yl)ethyl phosphate => Thiamin monophosphate. 4-Amino-5-hydroxymethyl-2-methylpyrimidine diphosphate + 2-(2-Carboxy-4-methylthiazol-5-yl)ethyl phosphate <=> Thiamin monophosphate + Diphosphate + CO2 (R10712, EC 2.5.1.3). Catalysed by thiamine-phosphate pyrophosphorylase: thiE (CYA_1569).
Step 9: Thiamin monophosphate => Thiamin diphosphate. ATP + Thiamin monophosphate <=> ADP + Thiamin diphosphate (R00617, EC 2.7.4.16). Catalysed by thiamine-monophosphate kinase: thiL (CYA_1899).

## Pantothenate biosynthesis, valine/L-aspartate => pantothenate (module M00119, partly present)
Step 1: L-Valine <=> 3-Methyl-2-oxobutanoic acid. L-Valine + 2-Oxoglutarate <=> 3-Methyl-2-oxobutanoic acid + L-Glutamate (R01214, EC 2.6.1.42). Catalysed by branched-chain amino acid aminotransferase: ilvE (CYA_1005).
Step 2: 3-Methyl-2-oxobutanoic acid => 2-Dehydropantoate. 5,10-Methylenetetrahydrofolate + 3-Methyl-2-oxobutanoic acid + H2O <=> Tetrahydrofolate + 2-Dehydropantoate (R01226, EC 2.1.2.11). Catalysed by 3-methyl-2-oxobutanoate hydroxymethyltransferase: panB (CYA_2489).
Step 3: 2-Dehydropantoate => (R)-Pantoate. (R)-Pantoate + NADP+ <=> 2-Dehydropantoate + NADPH + H+ (R02472, EC 1.1.1.169). Catalysed by 2-dehydropantoate 2-reductase: panE-1 (CYA_0405), panE-2 (CYA_2356).
Step 4: New starting compound: L-Aspartate => beta-Alanine. Reaction R00489. No gene is listed for this step.
Step 5: (R)-Pantoate + beta-Alanine => Pantothenate. ATP + (R)-Pantoate + beta-Alanine <=> AMP + Diphosphate + Pantothenate (R02473, EC 6.3.2.1). Catalysed by pantoate ligase / CMP/dCMP kinase: panC_cmk (CYA_2663).

## Molybdenum cofactor biosynthesis, GTP => molybdenum cofactor (module M00880, partly present)
Step 1: GTP => (8S)-3',8-Cyclo-7,8-dihydroguanosine 5'-triphosphate. GTP + S-Adenosyl-L-methionine + Reduced acceptor <=> (8S)-3',8-Cyclo-7,8-dihydroguanosine 5'-triphosphate + 5'-Deoxyadenosine + L-Methionine + Acceptor (R09394, EC 4.1.99.22). Catalysed by GTP 3',8-cyclase: moaA (CYA_0172).
Step 2: (8S)-3',8-Cyclo-7,8-dihydroguanosine 5'-triphosphate => Precursor Z. (8S)-3',8-Cyclo-7,8-dihydroguanosine 5'-triphosphate + H2O <=> Precursor Z + Diphosphate (R11372, EC 4.6.1.17). Catalysed by cyclic pyranopterin monophosphate synthase: moaC (CYA_0171).
Step 3: Precursor Z => Molybdopterin. Precursor Z + 2 Thiocarboxy-[sulfur-carrier protein] <=> Molybdopterin + 2 Sulfur-carrier protein (R09395, EC 2.8.1.12). Catalysed by molybdopterin synthase catalytic subunit: moaE (CYA_0169).
Step 4: Molybdopterin => Adenylated molybdopterin. Reaction R09726. No gene is listed for this step.
Step 5: Adenylated molybdopterin => Molybdoenzyme molybdenum cofactor. Adenylated molybdopterin + Molybdate <=> Molybdoenzyme molybdenum cofactor + AMP + H2O (R09735, EC 2.10.1.1). Catalysed by molybdopterin molybdotransferase: moeA (CYA_0173).

## C1-unit interconversion, prokaryotes (module M00140, partly present)
Step 1: Tetrahydrofolate => 5,10-Methylenetetrahydrofolate. 5,10-Methylenetetrahydrofolate + Glycine + H2O <=> Tetrahydrofolate + L-Serine (R00945, EC 2.1.2.1). Catalysed by glycine hydroxymethyltransferase: glyA (CYA_2015).
Step 2: 5,10-Methylenetetrahydrofolate <=> 5,10-Methenyltetrahydrofolate. 5,10-Methylenetetrahydrofolate + NADP+ <=> 5,10-Methenyltetrahydrofolate + NADPH (R01220, EC 1.5.1.5). Catalysed by methylenetetrahydrofolate dehydrogenase (NADP+) / methenyltetrahydrofolate cyclohydrolase: folD (CYA_1974).
Step 3: 5,10-Methenyltetrahydrofolate <=> 10-Formyltetrahydrofolate. 5,10-Methenyltetrahydrofolate + H2O <=> 10-Formyltetrahydrofolate + H+ (R01655, EC 3.5.4.9). Catalysed by methylenetetrahydrofolate dehydrogenase (NADP+) / methenyltetrahydrofolate cyclohydrolase: folD.
Step 4: 10-Formyltetrahydrofolate => Tetrahydrofolate. Reaction R00943. No gene is listed for this step.

## Further reactions
Chorismate <=> 4-Hydroxybenzoate. 4-Hydroxybenzoate + Pyruvate <=> Chorismate (R01302, EC 4.1.3.40). Catalysed by chorismate lyase: CYA_1380.
4-Hydroxybenzoate + all-trans-Polyprenyl diphosphate => 4-Hydroxy-3-polyprenylbenzoate. all-trans-Polyprenyl diphosphate + 4-Hydroxybenzoate <=> 4-Hydroxy-3-polyprenylbenzoate + Diphosphate (R05000, EC 2.5.1.39). Catalysed by 4-hydroxybenzoate polyprenyltransferase: ubiA (CYA_1031).
4-Hydroxy-3-polyprenylbenzoate => 2-Polyprenylphenol. 2-Polyprenylphenol + CO2 <=> 4-Hydroxy-3-polyprenylbenzoate (R04985, EC 4.1.1.98). Catalysed by 4-hydroxy-3-polyprenylbenzoate decarboxylase: ubiD (CYA_1371); flavin prenyltransferase: CYA_0458.
2-Polyprenyl-6-methoxyphenol => 2-Methoxy-6-all-trans-polyprenyl-1,4-benzoquinol. 2-Polyprenyl-6-methoxyphenol + Oxygen <=> 2-Methoxy-6-all-trans-polyprenyl-1,4-benzoquinol + H2O (R12658, EC 1.14.13.-). Catalysed by 2-octaprenyl-6-methoxyphenol hydroxylase: ubiH (CYA_0164).
D-Fructose 6-phosphate => D-Mannose 6-phosphate. D-Mannose 6-phosphate <=> D-Fructose 6-phosphate (R00772, EC 5.3.1.8). Catalysed by mannose-6-phosphate isomerase: CYA_0028, CYA_2501.
D-Mannose 1-phosphate => GDP-mannose. GTP + D-Mannose 1-phosphate <=> Diphosphate + GDP-mannose (R00885, EC 2.7.7.13). Catalysed by mannose-1-phosphate guanylyltransferase: CYA_0667, CYA_0684, CYA_1231.
7,8-Dihydroneopterin => 6-(Hydroxymethyl)-7,8-dihydropterin. 7,8-Dihydroneopterin <=> Glycolaldehyde + 6-(Hydroxymethyl)-7,8-dihydropterin (R03504, EC 4.1.2.25). Catalysed by 7,8-dihydroneopterin aldolase/epimerase/oxygenase: folB (CYA_0021).
6-(Hydroxymethyl)-7,8-dihydropterin => Dihydropteroate. 6-(Hydroxymethyl)-7,8-dihydropterin + 4-Aminobenzoate <=> Dihydropteroate + H2O (R03066, EC 2.5.1.15). Catalysed by dihydropteroate synthase: folP (CYA_0022).
6-Hydroxymethyl-7,8-dihydropterin diphosphate => Dihydropteroate. 6-Hydroxymethyl-7,8-dihydropterin diphosphate + 4-Aminobenzoate <=> Diphosphate + Dihydropteroate (R03067, EC 2.5.1.15). Catalysed by dihydropteroate synthase: folP.
Dihydropteroate => Dihydrofolate. ATP + Dihydropteroate + L-Glutamate <=> ADP + Orthophosphate + Dihydrofolate (R02237, EC 6.3.2.12, 6.3.2.17). Catalysed by dihydrofolate synthase / folylpolyglutamate synthase: folC (CYA_1353).
D-Glucose 1-phosphate => UDP-glucose. UTP + D-Glucose 1-phosphate <=> Diphosphate + UDP-glucose (R00289, EC 2.7.7.9). Catalysed by UTP---glucose-1-phosphate uridylyltransferase: CYA_1231.
UDP-glucose => UDP-glucuronate. UDP-glucose + H2O + 2 NAD+ <=> UDP-glucuronate + 2 NADH + 2 H+ (R00286, EC 1.1.1.22). Catalysed by UDPglucose 6-dehydrogenase: CYA_0485.
3-Amino-2-oxopropyl phosphate => Pyridoxine phosphate. 3-Amino-2-oxopropyl phosphate + 1-Deoxy-D-xylulose 5-phosphate <=> Pyridoxine phosphate + Orthophosphate + 2 H2O (R05838, EC 2.6.99.2). Catalysed by pyridoxine 5-phosphate synthase: pdxJ (CYA_2272).
Pyridoxine phosphate => Pyridoxal phosphate. Pyridoxine phosphate + Oxygen <=> Hydrogen peroxide + Pyridoxal phosphate (R00278, EC 1.4.3.5). Catalysed by pyridoxamine 5'-phosphate oxidase: CYA_1985.
Thiamin monophosphate => Thiamine. Thiamin monophosphate + H2O <=> Thiamine + Orthophosphate (R02135, EC 3.1.3.1). Catalysed by alkaline phosphatase: CYA_0781.
Dethiobiotin => Biotin. Dethiobiotin + Sulfur donor + 2 S-Adenosyl-L-methionine + 2 e- + 2 H+ <=> Biotin + 2 L-Methionine + 2 5'-Deoxyadenosine (R01078, EC 2.8.1.6). Catalysed by biotin synthase: bioB (CYA_2658).
(2R)-O-Phospho-3-sulfolactate => (2R)-3-Sulfolactate. (2R)-O-Phospho-3-sulfolactate + H2O <=> (2R)-3-Sulfolactate + Orthophosphate (R05789, EC 3.1.3.71). Catalysed by 2-phosphosulfolactate phosphatase: comB (CYA_0651).
gamma-L-Glutamyl-L-cysteine => Glutathione. ATP + gamma-L-Glutamyl-L-cysteine + Glycine <=> ADP + Orthophosphate + Glutathione (R00497, EC 6.3.2.3). Catalysed by glutathione synthase: gshB (CYA_2216).
2-Methyl-6-solanyl-1,4-benzoquinol => Plastoquinol-9. S-Adenosyl-L-methionine + 2-Methyl-6-solanyl-1,4-benzoquinol <=> S-Adenosyl-L-homocysteine + Plastoquinol-9 (R10709, EC 2.1.1.295). Catalysed by MPBQ/MSBQ methyltransferase: CYA_0166.
7,8-Dihydroneopterin 3'-triphosphate => 7,8-Dihydroneopterin. 7,8-Dihydroneopterin 3'-triphosphate + 3 H2O <=> 7,8-Dihydroneopterin + 3 Orthophosphate (R04620, EC 3.1.3.1). Catalysed by alkaline phosphatase: CYA_0781; alkaline phosphatase D: phoD (CYA_2506).
Heme => Heme O. Heme + H2O + trans,trans-Farnesyl diphosphate <=> Heme O + Diphosphate (R07411, EC 2.5.1.141). Catalysed by heme o synthase: cyoE (CYA_1517).
Heme O => Heme A. Heme O + H2O + 2 Acceptor <=> Heme A + 2 Reduced acceptor (R07412, EC 1.17.99.9). Catalysed by heme a synthase: CYA_1515.
GTP => 7,8-Dihydroneopterin 3'-triphosphate. GTP + H2O <=> 7,8-Dihydroneopterin 3'-triphosphate + Formate (R00424, EC 3.5.4.16). Catalysed by GTP cyclohydrolase IA: folE (CYA_2792).
7,8-Dihydroneopterin 3'-triphosphate => 6-Pyruvoyltetrahydropterin. 7,8-Dihydroneopterin 3'-triphosphate <=> 6-Pyruvoyltetrahydropterin + Triphosphate (R04286, EC 4.2.3.12). Catalysed by 6-pyruvoyltetrahydropterin/6-carboxytetrahydropterin synthase: CYA_1099.
4-Methyl-5-(2-phosphooxyethyl)thiazole + 4-Amino-5-hydroxymethyl-2-methylpyrimidine diphosphate => Thiamin monophosphate. 4-Amino-5-hydroxymethyl-2-methylpyrimidine diphosphate + 4-Methyl-5-(2-phosphooxyethyl)thiazole <=> Diphosphate + Thiamin monophosphate (R03223, EC 2.5.1.3). Catalysed by thiamine-phosphate pyrophosphorylase: thiE.
NAD+ => NADP+. ATP + NAD+ <=> ADP + NADP+ (R00104, EC 2.7.1.23). Catalysed by NAD+ kinase: CYA_0282, CYA_2264.
Tetrahydrofolate <=> THF-L-glutamate. ATP + Tetrahydrofolate + L-Glutamate <=> ADP + Orthophosphate + THF-L-glutamate (R00942, EC 6.3.2.17). Catalysed by dihydrofolate synthase / folylpolyglutamate synthase: folC.
Thiamine => 5-(2-Hydroxyethyl)-4-methylthiazole + 4-Amino-5-hydroxymethyl-2-methylpyrimidine. Thiamine + H2O <=> 4-Amino-5-hydroxymethyl-2-methylpyrimidine + 5-(2-Hydroxyethyl)-4-methylthiazole + H+ (R02133, EC 3.5.99.2). Catalysed by thiaminase (transcriptional activator TenA): CYA_0413.
4-Amino-5-hydroxymethyl-2-methylpyrimidine => 4-Amino-2-methyl-5-(phosphooxymethyl)pyrimidine. ATP + 4-Amino-5-hydroxymethyl-2-methylpyrimidine <=> ADP + 4-Amino-2-methyl-5-(phosphooxymethyl)pyrimidine (R03471, EC 2.7.1.49). Catalysed by hydroxymethylpyrimidine/phosphomethylpyrimidine kinase: thiD.
Enzyme N6-(dihydrolipoyl)lysine <=> Enzyme N6-(lipoyl)lysine. Enzyme N6-(dihydrolipoyl)lysine + NAD+ <=> Enzyme N6-(lipoyl)lysine + NADH + H+ (R07618, EC 1.8.1.4). Catalysed by dihydrolipoyl dehydrogenase: lpdA (CYA_2059).
L-Methionine => S-Adenosyl-L-methionine. Orthophosphate + Diphosphate + S-Adenosyl-L-methionine <=> ATP + L-Methionine + H2O (R00177, EC 2.5.1.6). Catalysed by S-adenosylmethionine synthetase: metK (CYA_1186).
Nicotinate => Nicotinate D-ribonucleotide. Nicotinate D-ribonucleotide + Diphosphate + ADP + Orthophosphate <=> Nicotinate + 5-Phospho-alpha-D-ribose 1-diphosphate + ATP + H2O + H+ (R01724, EC 6.3.4.21). Catalysed by nicotinate phosphoribosyltransferase: CYA_1521.
Cob(I)alamin => Cobamide coenzyme. ATP + Cob(I)alamin <=> Triphosphate + Cobamide coenzyme (R01492, EC 2.5.1.17). Catalysed by cob(I)alamin adenosyltransferase: CYA_1473; cob(I)alamin adenosyltransferase: cobO-1, cobO-2.
3-(4-Hydroxyphenyl)pyruvate => Homogentisate. 3-(4-Hydroxyphenyl)pyruvate + Oxygen <=> Homogentisate + CO2 (R02521, EC 1.13.11.27). Catalysed by 4-hydroxyphenylpyruvate dioxygenase: CYA_0478.
L-Cysteine => [Enzyme]-S-sulfanylcysteine. [Enzyme]-cysteine + L-Cysteine <=> [Enzyme]-S-sulfanylcysteine + L-Alanine (R07460, EC 2.8.1.7). Catalysed by cysteine desulfurase: nifS (CYA_1826), CYA_2891.
Octanoic acid => [Lipoyl-carrier protein E2]-N6-octanoyl-L-lysine. ATP + Octanoic acid + Lipoyl-carrier protein E2 <=> [Lipoyl-carrier protein E2]-N6-octanoyl-L-lysine + AMP + Diphosphate (R12429, EC 6.3.1.20). Catalysed by lipoate---protein ligase: CYA_1633.
THF-polyglutamate <=> THF-polyglutamate. ATP + THF-polyglutamate(n) + L-Glutamate <=> ADP + Orthophosphate + THF-polyglutamate(n+1) (R04241, EC 6.3.2.17). Catalysed by dihydrofolate synthase / folylpolyglutamate synthase: folC.

## Other genes on the map
folK (CYA_0019): 2-amino-4-hydroxy-6-hydroxymethyldihydropteridine pyrophosphokinase [K00950; EC 2.7.6.3]

## Modules complete in this genome
Tocopherol/tocotorienol biosynthesis, homogentisate + phytyl/geranylgeranyl-PP => tocopherol/tocotorienol (M00112)
Adenine ribonucleotide biosynthesis, IMP => ADP,ATP (M00049)
Pyrimidine ribonucleotide biosynthesis, UMP => UDP/UTP,CDP/CTP (M00052)
NAD biosynthesis, aspartate => quinolinate => NAD (M00115)
Coenzyme A biosynthesis, pantothenate => CoA (M00120)
Heme biosynthesis, plants and bacteria, glutamate => heme (M00121)
Lipoic acid biosynthesis, plants and bacteria, octanoyl-ACP => dihydrolipoyl-E2/H (M00881)
